One subsystem of AGORA2 Bacillus cereus IS075, a genome-scale metabolic model of Bacillus cereus IS075, version 2.01: 5 reactions and 6 genes.

- D-Galactarate → 5-Dehydro-4-deoxy-D-glucarate + H2O in the cytosol. galactarate dehydratase (EC 4.2.1.42), encoded by WP_001024158.1 or IAU_RS10005 or IAU_RS24610. MetaNetX MNXR2498.
- 5-Dehydro-4-deoxy-D-glucarate + H+ → 2,5-Dioxopentanoate + CO2 + H2O in the cytosol. 5-Dehydro-4-deoxy-D-glucarate hydro-lyase (decarboxylating), irreversible, encoded by WP_000168678.1.
- L-ascorbate + H+ ⇌ L-xylo-Hexulonolactone in the cytosol. L-gulono-1,4-lactone oxidase (EC 1.1.3.8), encoded by IAU_RS26370. MetaNetX MNXR93671.
- L-gulono-1,4-lactone + O2 → Hydrogen peroxide + L-xylo-Hexulonolactone in the cytosol. L-gulono-1,4-lactone oxidase (EC 1.1.3.8), encoded by IAU_RS26370. MetaNetX MNXR5634.
- L-gulono-1,4-lactone + H2O ⇌ L-gulonate + H+ in the cytosol. L-Gulono-1,4-lactone lactonohydrolase, encoded by WP_001254065.1.

Genes: WP_000168678.1, WP_001024158.1, IAU_RS10005, IAU_RS24610, IAU_RS26370, WP_001254065.1

Subsystem: Ascorbate and aldarate metabolism